A KEGG organism pathway
Organism: Brevundimonas sp. SGAir0440 (Prokaryotes > Bacteria > Alphaproteobacteria > Brevundimonas)
Derived from the reference map by orthology, which does not show that the pathway is active here.

## Interactions and regulation (reference wiring, genes placed by orthology)
  Key: -> activation, -| inhibition, => induced expression, =| repressed expression, --- binding, -+- dissociation, ..> indirect effect, -/- lost interaction, ... state change.
  E7T10_03530 [ptsH] -> E7T10_03525 [manXa] (phosphorylation)
  E7T10_03525 [manXa] is linked to D-Mannose 6-phosphate (relation type not given)
  D-Mannose is linked to E7T10_03525 [manXa] (relation type not given)
  Nitrogen is linked to ptsN (relation type not given)

## Genes
  E7T10_03530: HPr family phosphocarrier protein [K02784]
  E7T10_03525: PTS sugar transporter subunit IIA [K02793; EC 2.7.1.191]
  ptsP (E7T10_00850): phosphoenolpyruvate--protein phosphotransferase [K08484; EC 2.7.3.9]
  ptsN (E7T10_14725): PTS IIA-like nitrogen regulatory protein PtsN [K02806; EC 2.7.1.-]

Name of this pathway: Phosphotransferase system (PTS) - Brevundimonas sp. SGAir0440
KEGG pathway brev02060
Class: Environmental Information Processing > Membrane transport
